Cysteine and methionine metabolism in Neisseria meningitidis serogroup B (strain NZ-05/33)
Subsystem of Path2Models BMID000000142612, a genome-scale metabolic model of Neisseria meningitidis serogroup B (strain NZ-05/33). It holds 25 reactions and 20 genes.
The model assigns no subsystems; reactions are grouped by the KEGG pathway of their KEGG reaction, so a group may be only a fragment of its pathway. Arrows are two-way because the pipeline did not curate directions.

1. ATP:L-aspartate 4-phosphotransferase (MNXR861_i), EC 2.7.2.4
   ATP + L-aspartate(1-) <=> 4-phosphonato-L-aspartic acid(2-) + ADP  (intracellular)
   Genes: NMBNZ0533_1476

2. L-Aspartate-4-semialdehyde:NADP+ oxidoreductase (phosphorylating) (MNXR832_i), EC 1.2.1.11
   H(+) + 4-phosphonato-L-aspartic acid(2-) + NADPH <=> L-aspartate 4-semialdehyde + NADP(+) + phosphate  (intracellular)
   Genes: NMBNZ0533_2013

3. L-Homoserine:NAD+ oxidoreductase (MNXR3044_i), EC 1.1.1.3
   H(+) + NADH(2-) + L-aspartate 4-semialdehyde <=> L-homoserine zwitterion + NAD(+)  (intracellular)
   Genes: NMBNZ0533_1194

4. L-homoserine:NADP+ oxidoreductase (MNXR3045_i), EC 1.1.1.3
   H(+) + L-aspartate 4-semialdehyde + NADPH <=> L-homoserine zwitterion + NADP(+)  (intracellular)
   Genes: NMBNZ0533_1194

5. Acetyl-CoA:L-homoserine O-acetyltransferase (MNXR3046_i), EC 2.3.1.31
   CoA + O-acetyl-L-homoserine zwitterion <=> acetyl-CoA(4-) + L-homoserine zwitterion  (intracellular)
   Genes: NMBNZ0533_0991

6. acetyl-CoA:L-serine O-acetyltransferase (MNXR4808_i), EC 2.3.1.30
   CoA + O-acetyl-L-serine zwitterion <=> acetyl-CoA(4-) + L-serine  (intracellular)
   Genes: NMBNZ0533_0599

7. L-Serine hydro-lyase (MNXR4815_i), EC 4.3.1.17
   2-aminoacrylic acid + H2O <=> L-serine  (intracellular)
   Genes: NMBNZ0533_0217

8. Methylthioadenosine methylthioribohydrolase (MNXR55735_i), EC 3.2.2.16, 3.2.2.9
   adenine + 5-S-methyl-5-thio-alpha-D-ribofuranose <=> 5'-S-methyl-5'-thioadenosine + H2O  (intracellular)
   Genes: NMBNZ0533_0818

9. S-adenosylmethioninamine:putrescine 3-aminopropyltransferase (MNXR4892_i), EC 2.5.1.16
   H(+) + spermidine(3+) + 5'-S-methyl-5'-thioadenosine <=> putrescine + S-adenosylmethioninaminium  (intracellular)
   Genes: NMBNZ0533_0911

10. S-adenosylmethioninamine:spermidine 3-aminopropyltransferase (MNXR4895_i), EC 2.5.1.16, 2.5.1.22
   H(+) + 5'-S-methyl-5'-thioadenosine + spermine(4+) <=> spermidine(3+) + S-adenosylmethioninaminium  (intracellular)
   Genes: NMBNZ0533_0911

11. L-cystathionine L-homocysteine-lyase (deaminating; pyruvate-forming) (MNXR1361_i), EC 4.4.1.8
   H2O + L-cystathionine dizwitterion <=> homocysteine zwitterion + NH4(+) + pyruvate  (intracellular)
   Genes: NMBNZ0533_0851

12. O4-succinyl-L-homoserine:hydrogen sulfide S-(3-amino-3-carboxypropyl)transferase (MNXR32404_i), EC 2.5.1.-, 2.5.1.48, 4.2.99.9
   O-succinyl-L-homoserinate(1-) + hydrogen sulfide <=> homocysteine zwitterion + succinate(2-)  (intracellular)
   Genes: NMBNZ0533_1585

13. 5-Methyltetrahydropteroyltri-L-glutamate:L-homocysteine S-methyltransferase (MNXR7613_i), EC 2.1.1.14
   homocysteine zwitterion + 5-methyltetrahydropteroyltri-L-glutamate(4-) <=> tetrahydropteroyltri-L-glutamate(4-) + L-methionine zwitterion  (intracellular)
   Genes: NMBNZ0533_0995

14. R07396 (MNXR32571_i), EC 2.6.1.2, 2.6.1.42, 2.6.1.5, 2.6.1.57, 2.6.1.6, 2.6.1.73
   4-methylthio-2-oxobutanoate + L-glutamate <=> 2-oxoglutarate + L-methionine zwitterion  (intracellular)
   Genes: NMBNZ0533_1657

15. ATP:L-methionine S-adenosyltransferase (MNXR3487_i), EC 2.5.1.6
   H2O + ATP + L-methionine zwitterion <=> diphosphate(3-) + S-adenosyl-L-methionine + phosphate  (intracellular)
   Genes: NMBNZ0533_0527

16. S-Adenosyl-L-methionine:DNA (cytosine-5-)-methyltransferase (MNXR59724_i), EC 2.1.1.37
   H(+) + a DNA 5-methylcytosine + S-adenosyl-L-homocysteine <=> DNA-Cytosines + S-adenosyl-L-methionine  (intracellular)
   Genes: NMBNZ0533_0774 or NMBNZ0533_0873 or NMBNZ0533_1242 or NMBNZ0533_1280 or NMBNZ0533_1576

17. S-Adenosyl-L-methionine:L-homocysteine S-methyltransferase (MNXR2929_i), EC 2.1.1.-, 2.1.1.10
   H(+) + S-adenosyl-L-homocysteine + L-methionine zwitterion <=> homocysteine zwitterion + S-adenosyl-L-methionine  (intracellular)
   Genes: NMBNZ0533_0995

18. S-(5-deoxy-D-ribos-5-yl)-L-homocysteine homocysteine-lyase [(4S)-4,5-dihydroxypentan-2,3-dione-forming] (MNXR4623_i), EC 4.4.1.21
   homocysteine zwitterion + (S)-4,5-dihydroxypentane-2,3-dione <=> S-(5-deoxy-D-ribos-5-yl)-L-homocysteine zwitterion  (intracellular)
   Genes: NMBNZ0533_0342

19. S-Adenosyl-L-homocysteine homocysteinylribohydrolase (MNXR579_i), EC 3.2.2.9
   adenine + S-(5-deoxy-D-ribos-5-yl)-L-homocysteine zwitterion <=> S-adenosyl-L-homocysteine + H2O  (intracellular)
   Genes: NMBNZ0533_0818

20. 5-Methyltetrahydrofolate:L-homocysteine S-methyltransferase (MNXR3495_i), EC 2.1.1.13, 2.1.1.14
   L-methionine zwitterion + (6S)-5,6,7,8-tetrahydrofolate <=> homocysteine zwitterion + 5-methyltetrahydrofolate(2-)  (intracellular)
   Genes: NMBNZ0533_0995

21. Trimethylaminoacetate:L-homosysteine S-methyltransferase (MNXR949_i), EC 2.1.1.5
   homocysteine zwitterion + betaine <=> N,N-dimethylglycine zwitterion + L-methionine zwitterion  (intracellular)
   Genes: NMBNZ0533_0995

22. L-Methionine:oxygen oxidoreductase (deaminating) (MNXR10201_i), EC 1.4.3.2
   H2O + dioxygen + L-methionine zwitterion <=> NH4(+) + hydrogen peroxide + 4-methylthio-2-oxobutanoate  (intracellular)
   Genes: NMBNZ0533_1657

23. L-Cystine L-Cysteine-lyase (deaminating) (MNXR1351_i), EC 4.4.1.1, 4.4.1.8
   H2O + L-cystine zwitterion <=> NH4(+) + pyruvate + 3-disulfanyl-L-alanine zwitterion  (intracellular)
   Genes: NMBNZ0533_0851

24. L-Cysteine hydrogen-sulfide-lyase (deaminating; pyruvate-forming) (MNXR32753_i), EC 4.1.99.1, 4.4.1.1, 4.4.1.8
   H2O + L-cysteine zwitterion <=> H(+) + NH4(+) + pyruvate + hydrogen sulfide  (intracellular)
   Genes: NMBNZ0533_0851

25. O3-acetyl-L-serine:hydrogen-sulfide 2-amino-2-carboxyethyltransferase (MNXR30965_i), EC 2.5.1.47, 2.5.1.49, 2.5.1.65, 4.2.99.8
   acetate + L-cysteine zwitterion <=> O-acetyl-L-serine zwitterion + hydrogen sulfide  (intracellular)
   Genes: NMBNZ0533_0814